Tetrahydrobiopterin metabolism in Escherichia coli FDA507
Subsystem of AGORA2 Escherichia coli FDA507, a genome-scale metabolic model of Escherichia coli FDA507, version 2.01. It holds 3 reactions and 2 genes.

1. 6, 7-Dihydropteridine Reductase, EC 1.5.1.34
   6,7-dihydrobiopterin + H+ + NADH -> NAD+ + 5,6,7,8-tetrahydrobiopterin  (cytosol)
   Genes: BD37_RS21920

2. GTP Cyclohydrolase I, EC 3.5.4.16
   GTP + H2O -> 7,8-dihydroneopterin 3-triphosphate(4-) + Formate + H+  (cytosol)
   Genes: 1005472.3.2987_1.peg

3. NADPH:6, 7-Dihydropteridine Oxidoreductase Ec:1.5.1.34
   6,7-dihydrobiopterin + H+ + NADPH -> NADP+ + 5,6,7,8-tetrahydrobiopterin  (cytosol)
   Genes: BD37_RS21920

Genes: BD37_RS21920, 1005472.3.2987_1.peg